# Butanoate metabolism - Oryza sativa japonica (Japanese rice) (RAPDB)
KEGG pathway dosa00650
Organism: Oryza sativa japonica (Japanese rice) (RAPDB) (Eukaryotes > Plants > Monocots > Grass family)
The steps and any description are KEGG's general ones. This genome's genes are matched to them by orthology.
Class: Metabolism > Carbohydrate metabolism

## GABA (gamma-Aminobutyrate) shunt (module M00027, complete in this genome)
(1) L-Glutamate => 4-Aminobutanoate. L-Glutamate <=> 4-Aminobutanoate + CO2 (R00261, EC 4.1.1.15). Catalysed by glutamate decarboxylase: Os03g0236200, Os03g0720300, Os04g0447400, Os04g0447800, Os08g0465800.
(2) 4-Aminobutanoate <=> Succinate semialdehyde. 4-Aminobutanoate + Pyruvate <=> Succinate semialdehyde + L-Alanine (R10178, EC 2.6.1.96). Catalysed by 4-aminobutyrate---pyruvate transaminase: Os02g0112900, Os04g0614500, Os04g0614600, Os08g0205900.
(3) Succinate semialdehyde => Succinate. Succinate semialdehyde + NAD+ + H2O <=> Succinate + NADH + H+ (R00713, EC 1.2.1.24). Catalysed by succinate-semialdehyde dehydrogenase, mitochondrial: (RAP-DB) Os02g0173900 (Os02g0173900).

## Ketone body biosynthesis, acetyl-CoA => acetoacetate/3-hydroxybutyrate/acetone (module M00088, partly present)
(1) Acetyl-CoA <=> Acetoacetyl-CoA. 2 Acetyl-CoA <=> CoA + Acetoacetyl-CoA (R00238, EC 2.3.1.9). Catalysed by acetyl-CoA C-acetyltransferase: Os01g0110400, Os09g0252100.
(2) Acetoacetyl-CoA + Acetyl-CoA => (S)-3-Hydroxy-3-methylglutaryl-CoA. (S)-3-Hydroxy-3-methylglutaryl-CoA + CoA <=> Acetyl-CoA + H2O + Acetoacetyl-CoA (R01978, EC 2.3.3.10). Catalysed by hydroxymethylglutaryl-CoA synthase: Os03g0118800, Os08g0544900, Os09g0521400.
(3) (S)-3-Hydroxy-3-methylglutaryl-CoA => Acetoacetate + Acetyl-CoA. (S)-3-Hydroxy-3-methylglutaryl-CoA <=> Acetyl-CoA + Acetoacetate (R01360, EC 4.1.3.4). Catalysed by hydroxymethylglutaryl-CoA lyase: Os01g0269000, Os12g0134000.
(4) Acetoacetate <=> (R)-3-Hydroxybutanoate. Reaction R01361. No gene is listed for this step.
(5) From the product of step 3: Acetoacetate => Acetone. Reaction R01366. No gene is listed for this step.

## Further reactions
Pyruvate => (S)-2-Acetolactate. (S)-2-Acetolactate + CO2 <=> 2 Pyruvate (R00226, EC 2.2.1.6). Catalysed by acetolactate synthase I/II/III large subunit: Os02g0510200; acetolactate synthase I/III small subunit: Os02g0608600.
Butanoic acid => Butanoyl-CoA. ATP + Butanoic acid + CoA <=> AMP + Diphosphate + Butanoyl-CoA (R01176, EC 6.2.1.2). Catalysed by acetate/butyrate---CoA ligase: Os03g0305100.
Crotonoyl-CoA <=> (S)-3-Hydroxybutanoyl-CoA. (S)-3-Hydroxybutanoyl-CoA <=> Crotonoyl-CoA + H2O (R03026, EC 4.2.1.17). Catalysed by enoyl-CoA hydratase: Os03g0310400.
(S)-3-Hydroxybutanoyl-CoA <=> Acetoacetyl-CoA. (S)-3-Hydroxybutanoyl-CoA + NADP+ <=> Acetoacetyl-CoA + NADPH + H+ (R01976, EC 1.1.1.157). Catalysed by 3-hydroxybutyryl-CoA dehydrogenase: Os01g0796400.
2-Oxoglutarate => 2-Hydroxyglutarate. 2-Hydroxyglutarate + FAD <=> 2-Oxoglutarate + FADH2 (R03534, EC 1.1.99.2). Catalysed by 2-hydroxyglutarate dehydrogenase: Os01g0809900.
4-Hydroxybutanoic acid <=> Succinate semialdehyde. 4-Hydroxybutanoic acid + NADP+ <=> Succinate semialdehyde + H+ + NADPH (R09281, EC 1.1.1.-). Catalysed by glyoxylate/succinic semialdehyde reductase: Os01g0574600, Os02g0562700.

## Compounds on the reference map, across all species
Pyruvate; Acetyl-CoA; L-Glutamate; 2-Oxoglutarate; Succinate; Succinyl-CoA; Fumarate; Methanol; Butanoyl-CoA; Acetoacetate; Acetone; Succinate semialdehyde; Butanoic acid; Acetoacetyl-CoA; 4-Aminobutanoate; (S)-3-Hydroxy-3-methylglutaryl-CoA; (R)-Malate; Diacetyl; (R)-Acetoin; Crotonoyl-CoA; 4-Hydroxybutanoic acid; (R)-3-Hydroxybutanoate; (S)-3-Hydroxybutanoyl-CoA; Maleic acid; Butanal; (S)-Acetoin; Propan-2-ol; Vinylacetyl-CoA; Glutaconyl-1-CoA; Butanoylphosphate; 2-Hydroxyglutarate; (R,R)-Butane-2,3-diol; (S,S)-Butane-2,3-diol; 2-Hydroxyglutaryl-CoA; (R)-3-Hydroxybutanoyl-CoA; (R)-3-((R)-3-Hydroxybutanoyloxy)butanoate; (S)-2-Acetolactate; 1-Butanol; Poly-beta-hydroxybutyrate; 3-Butynoate; 3-Butyn-1-al; 3-Butyn-1-ol; 4-Hydroxybutyryl-CoA; Methyl acetate; meso-2,3-Butanediol; Propane; Butane

## Modules complete in this genome
GABA (gamma-Aminobutyrate) shunt (M00027)

## Related pathways
Glycolysis / Gluconeogenesis; Citrate cycle (TCA cycle); Alanine, aspartate and glutamate metabolism; Arginine and proline metabolism; Pyruvate metabolism; Vitamin B6 metabolism
